AGORA2 Gracilibacter sp BRH c7a: Lysine metabolism
Organism: Gracilibacter sp BRH c7a
9 reactions and 11 genes.
Reactions are grouped by the subsystem they have in other AGORA2 strains.

- 5-Aminopentanamide + Water → 5-Aminopentanoate + Ammonium in the cytoplasm. 5-Aminopentanamide amidohydrolase (EC 3.5.1.30), encoded by Gracilibacter_sp_BRH_c7a.RAST.CDS.70.
- Water + N6-Acetyl-LL-2,6-diaminoheptanedioate ⇌ LL-2,6-Diaminoheptanedioate + Acetate in the cytoplasm. N-acetyl-L,L-diaminopimelate deacetylase (EC 3.5.1.47), encoded by Gracilibacter_sp_BRH_c7a.RAST.CDS.2172.
- LL-2,6-Diaminoheptanedioate + 2-Oxoglutarate ⇌ L-glutamate + Water + proton + 2,3,4,5-Tetrahydrodipicolinate in the cytoplasm. L,L-diaminopimelate aminotransferase (EC 2.6.1.83), encoded by Gracilibacter_sp_BRH_c7a.RAST.CDS.4120.
- LL-2,6-Diaminoheptanedioate ⇌ meso-2,6-Diaminoheptanedioate in the cytoplasm. diaminopimelate epimerase (EC 5.1.1.7), encoded by Gracilibacter_sp_BRH_c7a.RAST.CDS.4119.
- meso-2,6-Diaminoheptanedioate + proton → Carbon dioxide + L-lysine in the cytoplasm. diaminopimelate decarboxylase (EC 4.1.1.20), encoded by Gracilibacter_sp_BRH_c7a.RAST.CDS.3581.
- L-lysine ⇌ (3S)-3,6-Diaminohexanoate in the cytoplasm. Lysine 2,3-aminomutase (EC 5.4.3.2), encoded by Gracilibacter_sp_BRH_c7a.RAST.CDS.2982 or Gracilibacter_sp_BRH_c7a.RAST.CDS.2031 or Gracilibacter_sp_BRH_c7a.RAST.CDS.2490.
- proton + L-lysine → 1,5-Diaminopentane + Carbon dioxide in the cytoplasm. lysine decarboxylase (EC 4.1.1.18), encoded by Gracilibacter_sp_BRH_c7a.RAST.CDS.2991 or Gracilibacter_sp_BRH_c7a.RAST.CDS.3496.
- Acetyl-CoA + 2-Oxoglutarate + Water → Coenzyme A + proton + Homocitrate in the cytoplasm. homocitrate synthase (EC 2.3.3.14), encoded by Gracilibacter_sp_BRH_c7a.RAST.CDS.3802.
- L-2-Amino-6-oxopimelate → Water + proton + 2,3,4,5-Tetrahydrodipicolinate in the cytoplasm. L-2-Amino-6-oxopimelate conversion to 2,3,4,5-Tetrahydrodipicolinate (spontaneous), no gene assigned.

Genes: Gracilibacter_sp_BRH_c7a.RAST.CDS.4120, Gracilibacter_sp_BRH_c7a.RAST.CDS.70, Gracilibacter_sp_BRH_c7a.RAST.CDS.2172, Gracilibacter_sp_BRH_c7a.RAST.CDS.3581, Gracilibacter_sp_BRH_c7a.RAST.CDS.4119, Gracilibacter_sp_BRH_c7a.RAST.CDS.3802, Gracilibacter_sp_BRH_c7a.RAST.CDS.2982, Gracilibacter_sp_BRH_c7a.RAST.CDS.2031, Gracilibacter_sp_BRH_c7a.RAST.CDS.2490, Gracilibacter_sp_BRH_c7a.RAST.CDS.2991, Gracilibacter_sp_BRH_c7a.RAST.CDS.3496